Cardiolipin Biosynthesis CL(14:0/14:0/16:0/26:1(11Z)) (SMP0007311, PW008169)

Organism: Saccharomyces cerevisiae
Category: Metabolic

Reactions
1. Hydrogen Ion + Glycerone phosphate + NADPH => NADP + Glycerol 3-phosphate
2. (2E)-Hexadecenoyl-CoA + Glycerol 3-phosphate => Coenzyme A + 1-palmitoylglycerol 3-phosphate; catalysed by Glycerol-3-phosphate O-acyltransferase (GPT2, SCT1)
3. Palmityl-CoA + 1-palmitoylglycerol 3-phosphate => Coenzyme A + PA(14:0/14:0); catalysed by oleoyl-CoA: lysophosphatidate acyltransferase (LOA1, ALE1, TGL4, SLC1, TGL5)
4. Transport: PA(14:0/14:0) [Mitochondrial Outer Membrane] => PA(14:0/14:0) [Inner Membrane]; transporter: Ups1/Mdm35p heterodimer (UPS1, MDM35)
5. Transport: PA(14:0/14:0) [Endoplasmic Reticulum] => PA(14:0/14:0) [Mitochondrial Outer Membrane]; transporter: ERMES COMPLEX (MMM1, MDM12, MDM10, MDM34)
6. PA(14:0/14:0) + Cytidine triphosphate + Hydrogen Ion => CDP-DG(14:0/14:0) + Pyrophosphate; catalysed by Phosphatidate cytidylyltransferase (CDS1, TAM41); EC 2.7.7.41
7. CDP-DG(14:0/14:0) + Glycerol 3-phosphate => Cytidine monophosphate + Hydrogen Ion + PGP(14:0/14:0); catalysed by CDP-diacylglycerol--glycerol-3-phosphate 3-phosphatidyltransferase (PGS1); EC 2.7.8.5
8. Water + PGP(14:0/14:0) => PG(14:0/14:0) + Phosphate; catalysed by Phosphatidylglycerophosphatase GEP4, mitochondrial (GEP4); EC 3.1.3.27
9. CDP-DG(16:0/26:1(11Z)) + PG(14:0/14:0) => Cytidine monophosphate + Hydrogen Ion + CL(14:0/14:0/16:0/26:1(11Z)); catalysed by Cardiolipin synthase (CMP-forming) (CRD1); EC 2.7.8.41
10. CL(14:0/14:0/16:0/26:1(11Z)) => CL(14:0/14:0/16:0/26:1(11Z)) (the change is not specified)
11. CL(14:0/14:0/16:0/26:1(11Z)) => 1-MLCL(0:0/14:0/14:0/16:0); catalysed by lipase Cldp1 (CENPK1137D_3078)
12. 1-MLCL(0:0/14:0/14:0/16:0) => 2-MLCL(14:0/14:0/16:0/0:0)
13. 2-MLCL(14:0/14:0/16:0/0:0) => 2-MLCL(14:0/14:0/16:0/0:0) (the change is not specified)
14. 2-MLCL(14:0/14:0/16:0/0:0) => CL(14:0/14:0/16:0/26:1(11Z)); catalysed by transacylase Taz1p (CENPK1137D_1833)

Proteins
Glycerol-3-phosphate O-acyltransferase 2 (GPT2, P36148); Glycerol-3-phosphate O-acyltransferase 1 (SCT1, P32784); acyl-CoA:lyso-phospholipid acyltransferase (ALE1, Q08548); Probable 1-acyl-sn-glycerol-3-phosphate acyltransferase (SLC1, P33333); Lipase 4 (TGL4, P36165); Lysophosphatidic acid:oleoyl-CoA acyltransferase 1 (LOA1, Q06508); Lipase 5 (TGL5, Q12043); CDP-diacylglycerol--glycerol-3-phosphate 3-phosphatidyltransferase (PGS1, P25578); Phosphatidate cytidylyltransferase, mitochondrial (TAM41, P53230); Phosphatidylglycerophosphatase GEP4, mitochondrial (GEP4, P38812); Protein UPS1, mitochondrial (UPS1, Q05776); Mitochondrial distribution and morphology protein 34 (MDM34, P53083); Phosphatidate cytidylyltransferase (CDS1, P38221); Mitochondrial distribution and morphology protein 35 (MDM35, O60200); Maintenance of mitochondrial morphology protein 1 (MMM1, P41800); Mitochondrial distribution and morphology protein 10 (MDM10, P18409); Mitochondrial distribution and morphology protein 12 (MDM12, Q92328); Cardiolipin synthase (CMP-forming) (CRD1, Q07560); lipase Cldp1 (CENPK1137D_3078, N1P9W4); transacylase Taz1p (CENPK1137D_1833, N1NWI7)

Metabolites
(2E)-Hexadecenoyl-CoA; 1-MLCL(0:0/14:0/14:0/16:0); 1-palmitoylglycerol 3-phosphate; 2-MLCL(14:0/14:0/16:0/0:0); CDP-DG(14:0/14:0); CDP-DG(16:0/26:1(11Z)); CL(14:0/14:0/16:0/26:1(11Z)); Coenzyme A; Cytidine monophosphate; Cytidine triphosphate; Glycerol 3-phosphate; Glycerone phosphate; Hydrogen Ion; NADP; NADPH; PA(14:0/14:0); PG(14:0/14:0); PGP(14:0/14:0); Palmityl-CoA; Phosphate; Pyrophosphate; Water

Description
The biosynthesis of cardiolipin (CL) begins in the endoplasmic reticulum. Glycerone phosphate interacts with an NADPH resulting in the release of NADP and glycerol 3-phosphate. Glycerol 3-phosphate reacts with glycerol-3-phosphate O-acyltransferase resulting in the release of 1-acyl-sn-glycerol 3-phosphate (lysophosphatidic acid or LysoPA). The resulting compound reacts with an acyl-CoA via lysophosphatidate acyltransferase, resulting in the release of a phosphatidic acid (PA or 1,2-diacyl-sn-glycerol 3-phosphate). Phosphatidic acid is transported to the mitochondrial outer membrane. Once in, it gets transported into the mitochondrial inner membrane. The phosphatidic acid reacts with cytidine triphosphate through a phosphatidate cytidyltransferase resulting in the release of a CDP-diacylglycerol (CDP-DG). The resulting compound reacts with a glycerol 3-phosphate through a CDP-diacylglycerol-glycerol-3-phosphate 3-phosphatidyltransferase resulting in the release of cytidine monophosphate and phosphatidylglycerophosphate (PGP). PGP reacts with phosphatidylglycerophosphatase GEP4 resulting in the release of phosphatidylglycerol (PG). PG reacts with a CDP-DG through a cardiolipin synthase resulting in the release of CL and cytidine monophosphate. Cardiolipin remodelling begins with the removal of an acyl chain to form 1-monolysocardiolipin (1-MLCL) via the lipase Cld1p. This is followed by the enzyme Taz1p transferring an acyl chain from a phospholipid (e.g. phosphatidylcholine) to reform cardiolipin.